Path2Models BMID000000142593: Sulfur metabolism
Organism: Brucella melitensis NI
13 reactions and 11 genes.
The model assigns no subsystems; reactions are grouped by the KEGG pathway of their KEGG reaction, so a group may be only a fragment of its pathway. Arrows are two-way because the pipeline did not curate directions.

- acetate + L-cysteine zwitterion <-> O-acetyl-L-serine zwitterion + hydrogen sulfide in the intracellular. O3-acetyl-L-serine:hydrogen-sulfide 2-amino-2-carboxyethyltransferase (EC 2.5.1.47, 2.5.1.49, 2.5.1.65, 4.2.99.8), encoded by BMNI_I1026 or BMNI_I1871. KEGG R00897.
- CoA + O-acetyl-L-serine zwitterion <-> acetyl-CoA(4-) + L-serine in the intracellular. acetyl-CoA:L-serine O-acetyltransferase (EC 2.3.1.30), encoded by BMNI_I1225. KEGG R00586.
- O-succinyl-L-homoserinate(1-) + hydrogen sulfide <-> homocysteine zwitterion + succinate(2-) in the intracellular. O4-succinyl-L-homoserine:hydrogen sulfide S-(3-amino-3-carboxypropyl)transferase (EC 2.5.1.-, 2.5.1.48, 4.2.99.9), encoded by BMNI_I0331. KEGG R01288.
- 3 H2O + 3 NADP(+) + hydrogen sulfide <-> 3 H(+) + 3 NADPH + HSO(3)(-) in the intracellular. hydrogen-sulfide:NADP+ oxidoreductase (EC 1.8.1.2, 1.8.2.2), encoded by BMNI_I0180 or BMNI_II0222. KEGG R00858.
- H(+) + thioredoxin disulfide + adenosine 3',5'-bisphosphate + HSO(3)(-) <-> thioredoxin + 3'-phosphoadenosine-5'-phosphosulfate in the intracellular. adenosine 3',5'-bisphosphate,sulfite:oxidized-thioredoxin oxidoreductase (3'-phosphoadenosine-5'-phosphosulfate -forming) (EC 1.8.4.8), encoded by BMNI_I0181. KEGG R02021.
- H(+) + 3'-phosphoadenosine-5'-phosphosulfate + ADP <-> adenosine 5'-phosphosulfate + ATP in the intracellular. ATP:adenylylsulfate 3'-phosphotransferase (EC 2.7.1.25), encoded by BMNI_I0191 or BMNI_I0192. KEGG R00509.
- H(+) + ATP + sulfate <-> diphosphate(3-) + adenosine 5'-phosphosulfate in the intracellular. ATP:sulfate adenylyltransferase (EC 2.7.7.4), encoded by BMNI_I0190 or BMNI_I0191. KEGG R00529.
- H2O + 3'-phosphoadenosine-5'-phosphosulfate <-> adenosine 5'-phosphosulfate + phosphate in the intracellular. 3'-Phospho-5'-adenylyl sulfate 3'-phosphohydrolase (EC 3.1.3.7), encoded by BMNI_I0192 or BMNI_I0191. KEGG R00508.
- H(+) + sulfate + ADP <-> adenosine 5'-phosphosulfate + phosphate in the intracellular. ADP:sulfate adenylyltransferase (EC 2.7.7.5), encoded by BMNI_I0190 or BMNI_I0191. KEGG R00530.
- H2O + adenosine 5'-phosphosulfate <-> 2 H(+) + AMP + sulfate in the intracellular. Adenylylsulfate sulfohydrolase (EC 3.6.2.1), encoded by BMNI_I0190 or BMNI_I0191. KEGG R00531.
- 8 H(+) + 3 reduced ferredoxin + HSO(3)(-) <-> 3 oxidized ferredoxin + 3 H2O + hydrogen sulfide in the intracellular. Hydrogen-sulfide:ferredoxin oxidoreductase (EC 1.8.7.1), encoded by BMNI_I0180 or BMNI_II0222. KEGG R00859.
- 3 H2O + hydrogen sulfide + an oxidized electron acceptor <-> 6 H(+) + AH2 + HSO(3)(-) in the intracellular. hydrogen-sulfide:acceptor oxidoreductase (EC 1.8.99.1), encoded by BMNI_I0180 or BMNI_II0222. KEGG R00861.
- CoA + O-succinyl-L-homoserinate(1-) <-> L-homoserine zwitterion + succinyl-CoA(5-) in the intracellular. Succinyl-CoA:L-homoserine O-succinyltransferase (EC 2.3.1.46), encoded by BMNI_II0455. KEGG R01777.

Genes: BMNI_I0190, BMNI_I0191, BMNI_I0192, BMNI_I0331, BMNI_I1026, BMNI_I1871, BMNI_I1225, BMNI_II0455, BMNI_I0181, BMNI_I0180, BMNI_II0222